Path2Models BMID000000140273: Nitrogen metabolism
Organism: Bacillus amyloliquefaciens TA208
17 reactions and 22 genes.
The model assigns no subsystems; reactions are grouped by the KEGG pathway of their KEGG reaction, so a group may be only a fragment of its pathway. Arrows are two-way because the pipeline did not curate directions.

- H(+) + L-glutamine zwitterion + ADP + phosphate <-> NH4(+) + ATP + L-glutamate in the intracellular. L-Glutamate:ammonia ligase (ADP-forming) (EC 6.3.1.2), encoded by BAMTA208_08395 or BAMTA208_01140 or BAMTA208_09740. KEGG R00253.
- H(+) + 2-oxoglutarate + L-glutamine zwitterion + NADPH <-> NADP(+) + 2 L-glutamate in the intracellular. L-Glutamate:NADP+ oxidoreductase (transaminating) (EC 1.4.1.13), encoded by BAMTA208_07720 or BAMTA208_07725 or BAMTA208_04465 or BAMTA208_05480 or BAMTA208_05785 or BAMTA208_19135 or BAMTA208_05065 or BAMTA208_14960. KEGG R00114.
- H(+) + NADH(2-) + 2-oxoglutarate + L-glutamine zwitterion <-> NAD(+) + 2 L-glutamate in the intracellular. L-glutamate:NAD+ oxidoreductase (transaminating) (EC 1.4.1.14), encoded by BAMTA208_07720 or BAMTA208_07725 or BAMTA208_04465 or BAMTA208_05480 or BAMTA208_05785 or BAMTA208_19135 or BAMTA208_05065 or BAMTA208_14960. KEGG R00093.
- H2O + NAD(+) + L-glutamate <-> H(+) + NADH(2-) + NH4(+) + 2-oxoglutarate in the intracellular. L-glutamate:NAD+ oxidoreductase (deaminating) (EC 1.4.1.2, 1.4.1.3, 1.4.1.4), encoded by BAMTA208_05480 or BAMTA208_19135 or BAMTA208_04465 or BAMTA208_05785 or BAMTA208_07720 or BAMTA208_07725. KEGG R00243.
- H2O + NADP(+) + L-glutamate <-> H(+) + NH4(+) + 2-oxoglutarate + NADPH in the intracellular. L-Glutamate:NADP+ oxidoreductase (deaminating) (EC 1.4.1.13, 1.4.1.2, 1.4.1.3, 1.4.1.4), encoded by BAMTA208_04465 or BAMTA208_05480 or BAMTA208_05785 or BAMTA208_07720 or BAMTA208_07725 or BAMTA208_19135. KEGG R00248.
- 5 H(+) + 3 NADH(2-) + nitrite <-> NH4(+) + 2 H2O + 3 NAD(+) in the intracellular. NIRBD-RXN.c (EC 1.6.6.-, 1.7.1.4), encoded by BAMTA208_01500 or BAMTA208_01505. KEGG R00787.
- H(+) + NADH(2-) + nitrate <-> nitrite + H2O + NAD(+) in the intracellular. nitrite:NAD+ oxidoreductase (EC 1.17.3.2, 1.7.1.1, 1.7.1.2), encoded by BAMTA208_18865 or BAMTA208_18870 or BAMTA208_18875 or BAMTA208_18880. KEGG R00794.
- nitrite + H2O + an oxidized electron acceptor <-> nitrate + AH2 in the intracellular. nitrite:acceptor oxidoreductase (EC 1.7.99.4), encoded by BAMTA208_18865 or BAMTA208_18870 or BAMTA208_18875 or BAMTA208_18880. KEGG R00798.
- nitrite + 2 oxidized ferredoxin + H2O <-> 2 reduced ferredoxin + nitrate in the intracellular. nitrite:ferredoxin oxidoreductase (EC 1.7.7.2), encoded by BAMTA208_18865 or BAMTA208_18870 or BAMTA208_18875 or BAMTA208_18880. KEGG R00791.
- 8 H(+) + 8 reduced ferredoxin + 16 H2O + 16 ATP + dinitrogen <-> 2 NH4(+) + 8 oxidized ferredoxin + 16 ADP + 16 phosphate + H2 in the intracellular. reduced ferredoxin:dinitrogen oxidoreductase (ATP-hydrolysing) (EC 1.18.6.1), encoded by BAMTA208_10060 or BAMTA208_10070. KEGG R05185.
- 7 H(+) + nitrite + 6 reduced ferredoxin <-> NH4(+) + 6 oxidized ferredoxin + 2 H2O in the intracellular. Ammonia:ferredoxin oxidoreductase (EC 1.7.7.1), encoded by BAMTA208_01500 or BAMTA208_01505. KEGG R00790.
- 5 H(+) + nitrite + 3 NADPH <-> NH4(+) + 2 H2O + 3 NADP(+) in the intracellular. Nitrite reductase (NAD(P)H) (EC 1.7.1.4), encoded by BAMTA208_01500 or BAMTA208_01505. KEGG R00789.
- H(+) + nitrate + NADPH <-> nitrite + H2O + NADP(+) in the intracellular. nitrite:NADP+ oxidoreductase (EC 1.7.1.1, 1.7.1.2, 1.7.1.3), encoded by BAMTA208_18865 or BAMTA208_18870 or BAMTA208_18875 or BAMTA208_18880. KEGG R00796.
- H(+) + nitrite + H2O + flavin mononucleotide + acetaldehyde <-> FMNH2 + nitroethane + dioxygen in the intracellular. ethylnitronate:oxygen 2-oxidoreductase (nitrite-forming) (EC 1.13.12.16), encoded by BAMTA208_15530. KEGG R00025.
- 6 H(+) + nitrite + 6 ferrocytochrome c <-> NH4(+) + 2 H2O + 6 ferricytochrome c in the intracellular. ammonia:ferricytochrome-c oxidoreductase (EC 1.7.2.2), encoded by BAMTA208_01500 or BAMTA208_01505. KEGG R05712.
- H2O + ATP + 6 a reduced flavodoxin + dinitrogen <-> 2 NH4(+) + 6 an oxidized flavodoxin + ADP + phosphate in the intracellular. Reduced flavodoxin:dinitrogen oxidoreductase (ATP-hydrolysing) (EC 1.19.6.1), encoded by BAMTA208_10060 or BAMTA208_10070. KEGG R05186.
- H(+) + bicarbonate <-> CO(2) + H2O in the intracellular. carbonate hydro-lyase (carbon-dioxide-forming) (EC 1.6.5.4, 4.2.1.1), encoded by BAMTA208_15040 or BAMTA208_17595. KEGG R00132, R10092.

Genes: BAMTA208_07720, BAMTA208_07725, BAMTA208_04465, BAMTA208_05480, BAMTA208_05785, BAMTA208_19135, BAMTA208_05065, BAMTA208_14960, BAMTA208_08395, BAMTA208_01140, BAMTA208_09740, BAMTA208_18865, BAMTA208_18870, BAMTA208_18875, BAMTA208_18880, BAMTA208_15530, BAMTA208_01500, BAMTA208_01505, BAMTA208_15040, BAMTA208_17595, BAMTA208_10060, BAMTA208_10070